cyanide degradation in an organism or community that the file does not name
Subsystem of SRR22360822_bin.23 (ParkinsonLab/Chicken_microbiome), a genome-scale metabolic model of an organism or community that the file does not name. It holds 3 reactions and 1 gene.

1. Cysteine hydrogen-sulfide-lyase (adding HCN) (rxn02041_c0), EC 4.4.1.9
   HCN + Cysteine <-> H+ + H2S + L-3-Cyanoalanine  (cytosol)
   Genes: k141_17135_1509_580

2. L-cysteine hydrogen-sulfide-lyase (adding HCN) (rxn02516_c0), EC 4.4.1.9
   L-Cysteine + HCN -> H+ + H2S + L-3-Cyanoalanine  (cytosol)
   Genes: k141_17135_1509_580

3. Cysteine hydrogen-sulfide-lyase (adding HCN) (rxn15370_c0), EC 4.4.1.9
   HCN + D-Cysteine -> H+ + H2S + L-3-Cyanoalanine  (cytosol)
   Genes: k141_17135_1509_580